Inositol phosphate metabolism in Homo sapiens
Subsystem of Generic genome-scale metabolic model of Homo sapiens (QuantitativeBiology/ai-hackathon-humangem), a genome-scale metabolic model of Homo sapiens. It holds 93 reactions and 99 genes.

- 1-phosphatidyl-1D-myo-inositol-4-phosphate + ATP -> 1-phosphatidyl-1D-myo-inositol-3,4-bisphosphate + ADP + H+ in the endoplasmic reticulum. Phosphatidylinositol 4-Phosphate 3-Kinase, Endoplasmic Reticulum (EC 2.7.1.68), encoded by PIK3C2B. PMID 9830063. MetaNetX MNXR189812.
- 5-pp-inspP5 + H2O -> H+ + myo-inositol-hexakisphosphate + Pi in the nucleus. 5-Diphosphoinositol pentakisphosphate diphosphohydrolase (EC 2.7.4.21), encoded by IP6K2 or PPIP5K2 or IP6K3 or PPIP5K1 or IP6K1. Rhea 22384; KEGG R05779; MetaNetX MNXR188674.
- 1D-myo-inositol-1,3,4,6-tetrakisphosphate + ATP -> 1D-myo-inositol-1,3,4,5,6-pentakisphosphate + ADP + H+ in the nucleus. ATP:1D-myo-inositol-1,3,4,6-tetrakisphosphate 5-phosphotransferase (EC 2.7.1.151), encoded by IPMK. Rhea 12717; KEGG R03478; MetaNetX MNXR188285.
- 1D-myo-inositol-bisdiphosphate-tetrakisphosphate + 2 H2O -> 1D-myo-inositol-1,3,4,5,6-pentakisphosphate + H+ + Pi + PPi in the nucleus. inositol-hexakisphosphate 5-kinase (EC 2.7.4.21), encoded by IP6K2 or PPIP5K2 or IP6K3 or PPIP5K1 or IP6K1.
- H2O + PI pool -> 1,2-diacylglycerol-LD-PI pool + H+ + inositol-1-phosphate in the cytosol. phosphoinositide phospholipase C (PI pool) (EC 3.1.4.11), encoded by PLCB4 or PLCH1 or PLCD4 or PLCG1 or PLCB2 or PLCE1 or PLCZ1 or PLCH2 or PLCB3 or PLCD3 or PLCB1 or PLCD1 or PLCG2 or PLCXD2. PMID 11509606, 7356635. MetaNetX MNXR102851.
- inositol-1-phosphate -> glucose-6-phosphate in the cytosol. inositol-3-phosphate synthase (inositol-1-phosphate) (EC 5.5.1.4), encoded by ISYNA1. PMID 12941308. MetaNetX MNXR195411.
- glucose-6-phosphate -> 1D-myo-inositol-3-phosphate in the cytosol. 1D-myo-inositol-3-phosphate lyase (isomerizing) (EC 5.5.1.4), encoded by ISYNA1. Rhea 10716; KEGG R07324; MetaNetX MNXR195410.
- 1D-myo-inositol-3-phosphate + H2O -> inositol + Pi in the cytosol. 1D-myo-inositol 3-phosphate phosphohydrolase (EC 3.1.3.25), encoded by IMPA1 or IMPA2. Rhea 30739; KEGG R01187; MetaNetX MNXR195409.
- inositol + O2 -> glucuronate + H+ + H2O in the cytosol. myo-Inositol:oxygen oxidoreductase (EC 1.13.99.1), encoded by MIOX. PMID 15504367, 2226462, 6822903. Rhea 23697, 23696; KEGG R01184; MetaNetX MNXR192546.
- H2O + inositol-1-phosphate -> inositol + Pi in the cytosol. 1D-myo-inositol 1-phosphate phosphohydrolase (EC 3.1.3.25), encoded by IMPA1 or IMPA2. PMID 1319157, 2829849, 2906139, 2999094. Rhea 27670; KEGG R01185; MetaNetX MNXR195408.
- ATP + PI pool -> 1-phosphatidyl-1D-myo-inositol-3-phosphate + ADP + H+ in the cytosol. ATP:1-phosphatidyl-1D-myo-inositol 3-phosphotransferase (EC 2.7.1.137), encoded by PIK3C3. Rhea 12709; KEGG R03362.
- 1-phosphatidyl-1D-myo-inositol-3-phosphate + H2O -> PI pool + Pi in the cytosol. 1-Phosphatidyl-1D-myo-inositol 3-phosphate 3-phosphohydrolase (EC 3.1.3.64), encoded by MTMR12 or MTM1. PMID 7556092. Rhea 12316; KEGG R03363; MetaNetX MNXR102704.
- ATP + PI pool -> 1-phosphatidyl-1D-myo-inositol-4-phosphate + ADP + H+ in the cytosol. ATP:1-Phosphatidyl-1D-myo-inositol 4-phosphotransferase (EC 2.7.1.67), encoded by PI4K2B or PI4KB or PI4K2A or PI4KA. PMID 7556092. Rhea 19877; KEGG R03361; MetaNetX MNXR102763.
- 1-phosphatidyl-1D-myo-inositol-4-phosphate + H2O -> PI pool + Pi in the cytosol. ATP:1-Phosphatidyl-1D-myo-inositol 4-phosphotransferase (EC 3.1.3.-), encoded by MTMR1 or MTMR2 or MTMR8 or TNS2 or NT5DC3 or FIG4 or CTDSPL2 or PTPRQ or MTMR6 or INPPL1 or PMPCA or INPP5F or SACM1L. PMID 7556092. Rhea 19877; KEGG R03361; MetaNetX MNXR102763.
- ATP + PI pool -> 1-phosphatidyl-1D-myo-inositol-5-phosphate + ADP + H+ in the cytosol. 1-phosphatidylinositol-4-phosphate 5-kinase (PI pool) (EC 2.7.1.68), encoded by PIP5K1B or PIP5K1A or PIP5KL1 or PIP5K1C. PMID 9211928, 10231032, 11493657, 10358929.
- 1-phosphatidyl-1D-myo-inositol-5-phosphate + ATP -> ADP + H+ + phosphatidylinositol-4,5-bisphosphate in the cytosol. ATP:1-phosphatidyl-1D-myo-inositol-5-phosphate 4-phosphotransferase (EC 2.7.1.149), encoded by PIP4K2A or PIP4K2C or PIP4K2B. PMID 9356448, 7567999, 11756679, 9295334, 7567999, 11756679, 9356448, 7556092. Rhea 12280; KEGG R05803; MetaNetX MNXR146031.
- H2O + phosphatidylinositol-4,5-bisphosphate -> 1-phosphatidyl-1D-myo-inositol-4-phosphate + Pi in the cytosol. Phosphatidyl-myo-inositol-4,5-bisphosphate 4-phosphohydrolase (EC 3.1.3.36), encoded by SYNJ2 or OCRL or INPP5E or SYNJ1 or INPP5B. Rhea 22764; KEGG R04404; MetaNetX MNXR189809.
- 1-phosphatidyl-1D-myo-inositol-4-phosphate + ATP -> 1-phosphatidyl-1D-myo-inositol-3,4-bisphosphate + ADP + H+ in the cytosol. ATP:1-phosphatidyl-1D-myo-inositol-4-phosphate 3-phosphotransferase (EC 2.7.1.154), encoded by (PIK3C2A and PIK3C2B) or PIK3C2G or PIK3R5. Rhea 18373; KEGG R05795; MetaNetX MNXR189812.
- 1-phosphatidyl-1D-myo-inositol-3,4-bisphosphate + H2O -> 1-phosphatidyl-1D-myo-inositol-3-phosphate + Pi in the cytosol. 1-phosphatidyl-1D-myo-inositol-3,4-bisphosphate 4-phosphohydrolase (EC 3.1.3.66), encoded by INPP4A or INPP4B. Rhea 17193; KEGG R07299.
- 1-phosphatidyl-1D-myo-inositol-3-phosphate + ATP -> 1-phosphatidyl-myo-inositol-3,5-bisphosphate + ADP + H+ in the cytosol. ATP:1-phosphatidyl-1D-myo-inositol-3-phosphate 5-phosphotransferase (EC 2.7.1.150), encoded by PIKFYVE. PMID 9211928, 10231032, 11493657, 10358929. Rhea 13609; KEGG R05802.
- 1-phosphatidyl-myo-inositol-3,5-bisphosphate + H2O -> 1-phosphatidyl-1D-myo-inositol-3-phosphate + Pi in the cytosol. 1-phosphatidyl-myo-inositol-3,5-bisphosphate hydrolysis (EC 3.1.3.-), encoded by MTMR7 or MTMR1 or MTMR2 or MTMR8 or TNS2 or NT5DC3 or FIG4 or SGPP1 or CTDSPL2 or PTPRQ or MTMR6 or DUSP11 or MTMR14 or INPPL1 or PMPCA or INPP5F or ASB12 or PLPP6 or SACM1L or MDP1.
- 1-phosphatidyl-1D-myo-inositol-3-phosphate + ATP -> 1-phosphatidyl-1D-myo-inositol-3,4-bisphosphate + ADP + H+ in the cytosol. 1-phosphatidylinositol-4-phosphate 5-kinase (EC 2.7.1.68), encoded by PIP5K1B or PIP5K1A or PIP5KL1 or PIP5K1C. MetaNetX MNXR102706.
- 1-phosphatidyl-1D-myo-inositol-3,4-bisphosphate + H2O -> 1-phosphatidyl-1D-myo-inositol-4-phosphate + Pi in the cytosol. 1-Phosphatidyl-1D-myo-inositol 3,4-bisphosphate 3-phosphohydrolase (EC 3.1.3.67), encoded by TPTE2 or PTEN. KEGG R06875.
- 1-phosphatidyl-1D-myo-inositol-4-phosphate + ATP -> ADP + H+ + phosphatidylinositol-4,5-bisphosphate in the cytosol. ATP:1-phosphatidyl-1D-myo-inositol-4-phosphate 5-phosphotransferase (EC 2.7.1.68), encoded by PIP5K1B or PIP5K1A or PIP5KL1 or PIP5K1C. Rhea 14425; KEGG R03469; MetaNetX MNXR189815.
- H2O + phosphatidylinositol-4,5-bisphosphate -> 1-phosphatidyl-1D-myo-inositol-5-phosphate + Pi in the cytosol. 1-phosphatidyl-1D-myo-inositol-4,5-bisphosphate 4-phosphohydrolase (EC 3.1.3.78), encoded by PIP4P2 or PIP4P1. Rhea 25674; KEGG R08981.
- 1-phosphatidyl-1D-myo-inositol-5-phosphate + H2O -> PI pool + Pi in the cytosol. phosphatidylinositol-3,4,5-trisphosphate 3-phosphatase (EC 3.1.3.67), encoded by TPTE2 or PTEN. PMID 7556092, 9367831.
- 1-phosphatidyl-1D-myo-inositol-5-phosphate + ATP -> 1-phosphatidyl-myo-inositol-3,5-bisphosphate + ADP + H+ in the cytosol. phosphatidylinositol 3-kinase (1-phosphatidyl-1D-myo-inositol-5-phosphate) (EC 2.7.1.137), encoded by PIK3C3. PMID 9211928, 9043658, 11493657, 10358929.
- 1-phosphatidyl-1D-myo-inositol-5-phosphate + ATP -> ADP + H+ + phosphatidylinositol-3,5-bisphosphate in the cytosol. phosphatidylinositol 3-kinase (1-phosphatidyl-1D-myo-inositol-5-phosphate) (EC 2.7.1.137), encoded by PIK3C3. MetaNetX MNXR102816.
- H2O + phosphatidylinositol-3,5-bisphosphate -> 1-phosphatidyl-1D-myo-inositol-5-phosphate + Pi in the cytosol. phosphatidylinositol-3,5-bisphosphate hydrolysis (EC 3.1.3.-), encoded by MTMR7 or PHPT1 or MTMR1 or MTMR2 or MTMR8 or TNS2 or NT5DC3 or FIG4 or NT5C or CTDSPL2 or PTPRQ or MTMR6 or MTMR14 or INPPL1 or PMPCA or INPP5F or NT5M or PLPP6 or SACM1L or MDP1. PMID 7556092. MetaNetX MNXR102702.
- ATP + phosphatidylinositol-3,5-bisphosphate -> ADP + H+ + phosphatidylinositol-3,4,5-trisphosphate in the cytosol. 1-phosphatidylinositol-4-phosphate 5-kinase (EC 2.7.1.68), encoded by PIP5K1A or PIP5KL1 or PIP5K1C. PMID 9211928, 10231032, 11493657, 10358929.
- H2O + phosphatidylinositol-3,4,5-trisphosphate -> phosphatidylinositol-4,5-bisphosphate + Pi in the cytosol. Phosphatidylinositol-3,4,5-trisphosphate 3-phosphohydrolase (EC 3.1.3.67), encoded by TPTE2 or PTEN. Rhea 25017; KEGG R04513; MetaNetX MNXR146010.
- ATP + phosphatidylinositol-4,5-bisphosphate -> ADP + H+ + phosphatidylinositol-3,4,5-trisphosphate in the cytosol. ATP:1-phosphatidyl-1D-myo-inositol-4,5-bisphosphate 3-phosphotransferase (EC 2.7.1.153), encoded by (PIK3CA and PIK3R1) or PIK3CB or PIK3R2 or PIK3CG or PIK3R3 or PIK3R5 or PIK3CD. Rhea 21292; KEGG R04545; MetaNetX MNXR146041.
- H2O + phosphatidylinositol-3,4,5-trisphosphate -> 1-phosphatidyl-1D-myo-inositol-3,4-bisphosphate + Pi in the cytosol. 1-phosphatidyl-1D-myo-inositol-3,4,5-trisphosphate 5-phosphohydrolase (EC 3.1.3.-), encoded by MTMR7 or MTMR2 or MTMR8 or TNS2 or NT5DC3 or FIG4 or CTDSPL2 or PTPRQ or MTMR6 or INPPL1 or INPP5F or ASB12 or PLPP6 or SACM1L or MDP1. PMID 7556092. Rhea 25528; KEGG R09827.
- 1-phosphatidyl-1D-myo-inositol-3,4-bisphosphate + ATP -> ADP + H+ + phosphatidylinositol-3,4,5-trisphosphate in the cytosol. 1-phosphatidylinositol-4-phosphate 5-kinase (EC 2.7.1.68), encoded by PIP5K1B or PIP5K1A or PIP5KL1 or PIP5K1C. PMID 9211928, 10231032, 11493657, 10358929.
- H2O + phosphatidylinositol-3,4,5-trisphosphate -> phosphatidylinositol-3,5-bisphosphate + Pi in the cytosol. phosphatidylinositol-3,4,5-trisphosphate 3-phosphatase (EC 3.1.3.67), encoded by TPTE2 or PTEN. PMID 7556092.
- H2O + phosphatidylinositol-4,5-bisphosphate -> 1,2-diacylglycerol-LD-PI pool + D-myo-inositol-1,4,5-trisphosphate + H+ in the cytosol. 1-Phosphatidyl-1D-myo-inositol-4,5-bisphosphate inositoltrisphosphohydrolase (EC 3.1.4.11), encoded by PLCB4 or PLCH1 or PLCD4 or PLCG1 or PLCB2 or PLCE1 or PLCZ1 or PLCH2 or PLCB3 or PLCD3 or PLCB1 or PLCD1 or PLCG2 or PLCXD2. Rhea 33179; KEGG R03435.
- D-myo-inositol-1,4,5-trisphosphate + H2O -> 1D-myo-inositol-1,4-bisphosphate + Pi in the cytosol. D-myo-Inositol-1,4,5-trisphosphate 5-phosphohydrolase (EC 3.1.3.56), encoded by INPP5A or INPP5K or INPP5J. Rhea 19797; KEGG R03394; MetaNetX MNXR188407.
- 1D-myo-inositol-1,4-bisphosphate + H2O -> 1D-myo-inositol-4-phosphate + Pi in the cytosol. D-myo-Inositol-1,4-bisphosphate 1-phosphohydrolase (EC 3.1.3.57), encoded by INPP1. Rhea 15553; KEGG R03393; MetaNetX MNXR188411.
- 1D-myo-inositol-4-phosphate + H2O -> inositol + Pi in the cytosol. 1D-myo-inositol 4-phosphate phosphohydrolase (EC 3.1.3.25), encoded by IMPA1 or IMPA2. Rhea 30735; KEGG R01186; MetaNetX MNXR189729.
- 1D-myo-inositol-1,4-bisphosphate + H2O -> inositol-1-phosphate + Pi in the cytosol. 1D-myo-inositol-1,4-bisphosphate hydrolysis, no gene assigned. MetaNetX MNXR101567.
- ATP + D-myo-inositol-1,4,5-trisphosphate -> 1D-myo-inositol-1,3,4,5-tetrakisphosphate + ADP + H+ in the cytosol. ATP:1D-myo-inositol-1,4,5-trisphosphate 3-phosphotransferase (EC 2.7.1.127), encoded by ITPKC or ITPKA or ITPKB. Rhea 11020; KEGG R03433; MetaNetX MNXR188405.
- 1D-myo-inositol-1,3,4,5-tetrakisphosphate + H2O -> D-myo-inositol-1,4,5-trisphosphate + Pi in the cytosol. D-myo-Inositol 1,3,4,5-tetrakisphosphate 3-phosphohydrolase (EC 3.1.3.62), encoded by MINPP1. Rhea 77155; KEGG R03434; MetaNetX MNXR188417.
- ATP + D-myo-inositol-1,4,5-trisphosphate -> 1D-myo-inositol-1,4,5,6-tetrakisphosphate + ADP + H+ in the cytosol. ATP:1D-myo-inositol-1,4,5-trisphosphate 6-phosphotransferase (EC 2.7.1.151), encoded by IPMK. Rhea 17717; KEGG R05800; MetaNetX MNXR190668.
- 1D-myo-inositol-1,4,5,6-tetrakisphosphate + ATP -> 1D-myo-inositol-1,3,4,5,6-pentakisphosphate + ADP + H+ in the cytosol. ATP:1D-myo-inositol-1,4,5,6-tetrakisphosphate 3-phosphotransferase (EC 2.7.1.151), encoded by IPMK. Rhea 11856; KEGG R05801; MetaNetX MNXR190666.
- 1D-myo-inositol-1,3,4,5,6-pentakisphosphate + ADP + H+ <-> 1D-myo-inositol-3,4,5,6-tetrakisphosphate + ATP in the cytosol. ATP:1D-myo-inositol-3,4,5,6-tetrakisphosphate 1-phosphotransferase (EC 2.7.1.134), encoded by ITPK1. Rhea 12452; KEGG R03479; MetaNetX MNXR188283.
- 1D-myo-inositol-1,3,4,5,6-pentakisphosphate + ATP -> ADP + H+ + myo-inositol-hexakisphosphate in the cytosol. ATP:1D-myo-inositol 1,3,4,5,6-pentakisphosphate 2-phosphotransferase (EC 2.7.1.158), encoded by IPPK. Rhea 20313; KEGG R05202; MetaNetX MNXR192570.
- ATP + myo-inositol-hexakisphosphate -> 5-pp-inspP5 + ADP in the cytosol. ATP:1D-myo-inositol-hexakisphosphate 5-phosphotransferase (EC 2.7.4.21), encoded by IP6K2 or PPIP5K2 or IP6K3 or PPIP5K1 or IP6K1. Rhea 12793; KEGG R09087; MetaNetX MNXR188413.
- 5-pp-inspP5 + H2O -> H+ + myo-inositol-hexakisphosphate + Pi in the cytosol. 5-Diphosphoinositol pentakisphosphate diphosphohydrolase (EC 3.6.1.52), encoded by NUDT10 or NUDT4 or NUDT11 or NUDT3. Rhea 22384; KEGG R05779; MetaNetX MNXR188674.
- 5-pp-inspP5 + ATP -> 1D-myo-inositol-bisdiphosphate-tetrakisphosphate + ADP in the cytosol. ATP:1D-myo-inositol-5-diphosphate-pentakisphosphate phosphotransferase (EC 2.7.4.24), encoded by PPIP5K2 or PPIP5K1. Rhea 10276; KEGG R08964; MetaNetX MNXR112453.
- 1D-myo-inositol-bisdiphosphate-tetrakisphosphate + 2 H2O -> 1D-myo-inositol-1,3,4,5,6-pentakisphosphate + H+ + Pi + PPi in the cytosol. inositol-hexakisphosphate 5-kinase (EC 2.7.4.21), encoded by IP6K2 or PPIP5K2 or IP6K3 or PPIP5K1 or IP6K1.
- 1D-myo-inositol-1,3,4,5,6-pentakisphosphate + H2O -> 1D-myo-inositol-1,4,5,6-tetrakisphosphate + Pi in the cytosol. inositol polyphosphate multikinase (1D-myo-inositol-1,3,4,5,6-pentakisphosphate) (EC 2.7.1.-), encoded by IPMK. Rhea 77143; MetaNetX MNXR116601.
- 1D-myo-inositol-1,4,5,6-tetrakisphosphate + H2O -> D-myo-inositol-1,4,5-trisphosphate + Pi in the cytosol. 1D-myo-inositol-1,4,5,6-tetrakisphosphate hydrolysis, no gene assigned. Rhea 77147; MetaNetX MNXR116602.
- 1D-myo-inositol-1,3,4,5-tetrakisphosphate + H2O -> 1D-myo-inositol-1,3,4-trisphosphate + Pi in the cytosol. D-myo-Inositol 1,3,4,5-tetrakisphosphate 5-phosphohydrolase (EC 3.1.3.56, 3.1.3.86), encoded by INPP5A or INPP5K or INPP5D or INPP5J. Rhea 11392; KEGG R03430; MetaNetX MNXR188287.
- 1D-myo-inositol-1,3,4-trisphosphate + ATP -> 1D-myo-inositol-1,3,4,5-tetrakisphosphate + ADP + H+ in the cytosol. ATP:1D-myo-inositol-1,3,4-trisphosphate 5-phosphotransferase (EC 2.7.1.159), encoded by ITPK1. Rhea 13253; KEGG R03428; MetaNetX MNXR188289.
- 1D-myo-inositol-1,3,4-trisphosphate + ATP -> 1D-myo-inositol-1,3,4,6-tetrakisphosphate + ADP + H+ in the cytosol. ATP:1D-myo-inositol-1,3,4-trisphosphate 6-phosphotransferase (EC 2.7.1.159), encoded by ITPK1. Rhea 20940; KEGG R03429; MetaNetX MNXR188401.
- 1D-myo-inositol-1,3,4,6-tetrakisphosphate + ATP -> 1D-myo-inositol-1,3,4,5,6-pentakisphosphate + ADP + H+ in the cytosol. ATP:1D-myo-inositol-1,3,4,6-tetrakisphosphate 5-phosphotransferase (EC 2.7.1.140), encoded by IPMK. Rhea 12717; KEGG R03478; MetaNetX MNXR188285.
- 1D-myo-inositol-1,3,4-trisphosphate + H2O -> 1D-myo-inositol-3,4-bisphosphate + Pi in the cytosol. D-myo-Inositol 1,3,4-trisphosphate 1-phosphohydrolase (EC 3.1.3.57), encoded by INPP1. Rhea 70319; KEGG R03427; MetaNetX MNXR188403.
- 1D-myo-inositol-3,4-bisphosphate + H2O -> 1D-myo-inositol-3-phosphate + Pi in the cytosol. D-myo-Inositol-3,4-bisphosphate 4-phosphohydrolase (EC 3.1.3.66), encoded by INPP4A or INPP4B. Rhea 43388; KEGG R04372; MetaNetX MNXR100776.
- 1D-myo-inositol-1,3,4-trisphosphate + H2O -> inositol-1,3-bisphosphate + Pi in the cytosol. 1D-myo-inositol-1,3,4-trisphosphate hydrolysis, no gene assigned. Rhea 43392; KEGG R10950; MetaNetX MNXR188399.
- H2O + inositol-1,3-bisphosphate -> inositol-1-phosphate + Pi in the cytosol. D-myo-Inositol-1,3-bisphosphate 3-phosphohydrolase (EC 3.1.3.64), encoded by MTM1. Rhea 57840; KEGG R03330; MetaNetX MNXR101563.
- 1-phosphatidyl-1D-myo-inositol-4-phosphate + H2O -> 1,2-diacylglycerol-LD-PI pool + 1D-myo-inositol-1,4-bisphosphate + H+ in the cytosol. phosphoinositide phospholipase C (1-phosphatidyl-1D-myo-inositol-4-phosphate) (EC 3.1.4.11), encoded by PLCB4 or PLCH1 or PLCD4 or PLCG1 or PLCB2 or PLCE1 or PLCZ1 or PLCH2 or PLCB3 or PLCD3 or PLCB1 or PLCD1 or PLCG2 or PLCXD2. MetaNetX MNXR102790.
- 1-phosphatidyl-1D-myo-inositol-3-phosphate + ATP -> ADP + H+ + phosphatidylinositol-3,5-bisphosphate in the cytosol. 1-phosphatidylinositol-4-phosphate 5-kinase (EC 2.7.1.68), encoded by PIP5K1B or PIP5K1A or PIP5KL1 or PIP5K1C. MetaNetX MNXR189801.
- ATP + PI pool -> 1-phosphatidyl-1D-myo-inositol-5-phosphate + ADP + H+ in the Golgi apparatus. 1-phosphatidylinositol-4-phosphate 5-kinase (PI pool) (EC 2.7.1.68), encoded by PIP5K1B or PIP5K1A or PIP5KL1 or PIP5K1C. PMID 9211928, 10231032, 11493657, 10358929.
- 1-phosphatidyl-1D-myo-inositol-5-phosphate + H2O -> PI pool + Pi in the Golgi apparatus. phosphatidylinositol-3,4,5-trisphosphate 3-phosphatase (EC 3.1.3.67), encoded by TPTE2 or PTEN. PMID 7556092, 9367831.
- 1-phosphatidyl-1D-myo-inositol-5-phosphate + ATP -> 1-phosphatidyl-myo-inositol-3,5-bisphosphate + ADP + H+ in the Golgi apparatus. phosphatidylinositol 3-kinase (1-phosphatidyl-1D-myo-inositol-5-phosphate) (EC 2.7.1.137), encoded by PIK3C3. PMID 9211928, 9043658, 11493657, 10358929. MetaNetX MNXR102817.
- ATP + PI pool -> 1-phosphatidyl-1D-myo-inositol-5-phosphate + ADP + H+ in the endoplasmic reticulum. 1-phosphatidylinositol-4-phosphate 5-kinase (PI pool) (EC 2.7.1.68), encoded by PIP5K1B or PIP5K1A or PIP5KL1 or PIP5K1C. PMID 9211928, 10231032, 11493657, 10358929.
- 1-phosphatidyl-1D-myo-inositol-5-phosphate + H2O -> PI pool + Pi in the endoplasmic reticulum. phosphatidylinositol-3,4,5-trisphosphate 3-phosphatase (EC 3.1.3.67), encoded by TPTE2 or PTEN. PMID 7556092, 9367831. MetaNetX MNXR103512.
- ATP + PI pool -> 1-phosphatidyl-1D-myo-inositol-3-phosphate + ADP + H+ in the endoplasmic reticulum. ATP:1-phosphatidyl-1D-myo-inositol 3-phosphotransferase (EC 2.7.1.154), encoded by (PIK3C2A and PIK3C2B) or PIK3C2G. Rhea 12709; KEGG R03362; MetaNetX MNXR102823.
- 1-phosphatidyl-1D-myo-inositol-5-phosphate + ATP -> 1-phosphatidyl-myo-inositol-3,5-bisphosphate + ADP + H+ in the endoplasmic reticulum. phosphatidylinositol 3-kinase (1-phosphatidyl-1D-myo-inositol-5-phosphate) (EC 2.7.1.137), encoded by PIK3C3. PMID 9211928, 9043658, 11493657, 10358929. MetaNetX MNXR102817.
- 1-phosphatidyl-1D-myo-inositol-5-phosphate + ATP -> ADP + H+ + phosphatidylinositol-3,5-bisphosphate in the endoplasmic reticulum. phosphatidylinositol-4-phosphate 3-kinase (EC 2.7.1.154), encoded by (PIK3C2A and PIK3C2B) or PIK3C2G. MetaNetX MNXR102816.
- 1D-myo-inositol-1,3,4,5-tetrakisphosphate + ATP -> 1D-myo-inositol-1,3,4,5,6-pentakisphosphate + ADP + H+ in the nucleus. inositol polyphosphate multikinase (1D-myo-inositol-1,3,4,5-tetrakisphosphate) (EC 2.7.1.151), encoded by IPMK. KEGG R10953; MetaNetX MNXR188397.
- 1D-myo-inositol-1,4,5,6-tetrakisphosphate + ATP -> 1D-myo-inositol-1,3,4,5,6-pentakisphosphate + ADP + H+ in the nucleus. ATP:1D-myo-inositol-1,4,5,6-tetrakisphosphate 3-phosphotransferase (EC 2.7.1.151), encoded by IPMK. Rhea 11856; KEGG R05801; MetaNetX MNXR190666.
- ATP + D-myo-inositol-1,4,5-trisphosphate -> 1D-myo-inositol-1,4,5,6-tetrakisphosphate + ADP + H+ in the nucleus. ATP:1D-myo-inositol-1,4,5-trisphosphate 6-phosphotransferase (EC 2.7.1.151), encoded by IPMK. Rhea 17717; KEGG R05800; MetaNetX MNXR190668.
- ATP + D-myo-inositol-1,4,5-trisphosphate -> 1D-myo-inositol-1,3,4,5-tetrakisphosphate + ADP + H+ in the nucleus. ATP:1D-myo-inositol-1,4,5-trisphosphate 3-phosphotransferase (EC 2.7.1.151), encoded by IPMK. Rhea 11020; KEGG R03433; MetaNetX MNXR188405.
- H2O + phosphatidylinositol-3,4,5-trisphosphate -> phosphatidylinositol-4,5-bisphosphate + Pi in the nucleus. Phosphatidylinositol-3,4,5-trisphosphate 3-phosphohydrolase (EC 3.1.3.67), encoded by PTEN. Rhea 25017; KEGG R04513; MetaNetX MNXR146010.
- ATP + phosphatidylinositol-4,5-bisphosphate -> ADP + H+ + phosphatidylinositol-3,4,5-trisphosphate in the nucleus. ATP:1-phosphatidyl-1D-myo-inositol-4,5-bisphosphate 3-phosphotransferase (EC 2.7.1.153), encoded by PIK3CB or PIK3CG or PIK3CA or PIK3CD. Rhea 21292; KEGG R04545; MetaNetX MNXR146041.
- H2O + phosphatidylinositol-3,4,5-trisphosphate -> 1-phosphatidyl-1D-myo-inositol-3,4-bisphosphate + Pi in the nucleus. 1-phosphatidyl-1D-myo-inositol-3,4,5-trisphosphate 5-phosphohydrolase (EC 3.1.3.36, 3.1.3.86), encoded by INPPL1 or INPP5D. Rhea 25528; KEGG R09827; MetaNetX MNXR189789.
- 1-phosphatidyl-1D-myo-inositol-3,4-bisphosphate + H2O -> 1-phosphatidyl-1D-myo-inositol-4-phosphate + Pi in the nucleus. 1-Phosphatidyl-1D-myo-inositol 3,4-bisphosphate 3-phosphohydrolase (EC 3.1.3.64), encoded by MTM1. KEGG R06875; MetaNetX MNXR189792.
- 1-phosphatidyl-1D-myo-inositol-4-phosphate + ATP -> 1-phosphatidyl-1D-myo-inositol-3,4-bisphosphate + ADP + H+ in the nucleus. ATP:1-phosphatidyl-1D-myo-inositol-4-phosphate 3-phosphotransferase (EC 2.7.1.154), encoded by (PIK3C2A and PIK3C2B) or PIK3C2G. Rhea 18373; KEGG R05795; MetaNetX MNXR189812.
- 1-phosphatidyl-1D-myo-inositol-3,4-bisphosphate + H2O -> 1-phosphatidyl-1D-myo-inositol-3-phosphate + Pi in the nucleus. 1-phosphatidyl-1D-myo-inositol-3,4-bisphosphate 4-phosphohydrolase (EC 3.1.3.66), encoded by INPP4A or INPP4B. Rhea 17193; KEGG R07299.
- 1-phosphatidyl-1D-myo-inositol-3-phosphate + H2O -> PI pool + Pi in the nucleus. 1-Phosphatidyl-1D-myo-inositol 3-phosphate 3-phosphohydrolase (EC 3.1.3.64, 3.1.3.67), encoded by MTM1. Rhea 12316; KEGG R03363; MetaNetX MNXR102704.
- ATP + PI pool -> 1-phosphatidyl-1D-myo-inositol-3-phosphate + ADP + H+ in the nucleus. ATP:1-phosphatidyl-1D-myo-inositol 3-phosphotransferase (EC 2.7.1.137), encoded by PIK3C3. Rhea 12709; KEGG R03362; MetaNetX MNXR102823.
- 1-phosphatidyl-1D-myo-inositol-3-phosphate + ATP -> 1-phosphatidyl-1D-myo-inositol-3,4-bisphosphate + ADP + H+ in the nucleus. 1-phosphatidyl-1D-myo-inositol-3-phosphate phosphorylation (EC 2.7.1.68), encoded by PIP5K1B or PIP5K1A or PIP5KL1 or PIP5K1C. MetaNetX MNXR102706.
- 1-phosphatidyl-1D-myo-inositol-3,4-bisphosphate + ATP -> ADP + H+ + phosphatidylinositol-3,4,5-trisphosphate in the nucleus. 1-phosphatidyl-1D-myo-inositol-3,4-bisphosphate phosphorylation (EC 2.7.1.68), encoded by PIP5K1B or PIP5K1A or PIP5KL1. MetaNetX MNXR102684.
- ATP + PI pool -> 1-phosphatidyl-1D-myo-inositol-4-phosphate + ADP + H+ in the nucleus. ATP:1-Phosphatidyl-1D-myo-inositol 4-phosphotransferase (EC 2.7.1.67), encoded by PI4K2B or PI4KB or PI4K2A or PI4KA. Rhea 19877; KEGG R03361; MetaNetX MNXR102825.
- 1-phosphatidyl-1D-myo-inositol-4-phosphate + H2O -> PI pool + Pi in the nucleus. ATP:1-Phosphatidyl-1D-myo-inositol 4-phosphotransferase, no gene assigned. Rhea 19877; KEGG R03361; MetaNetX MNXR102763.
- ATP + PI pool -> 1-phosphatidyl-1D-myo-inositol-5-phosphate + ADP + H+ in the nucleus. PI pool phosphorylation (EC 2.7.1.68), encoded by PIP5K1B or PIP5K1A or PIP5KL1 or PIP5K1C. MetaNetX MNXR102844.
- 1-phosphatidyl-1D-myo-inositol-5-phosphate + ATP -> ADP + H+ + phosphatidylinositol-4,5-bisphosphate in the nucleus. ATP:1-phosphatidyl-1D-myo-inositol-5-phosphate 4-phosphotransferase (EC 2.7.1.149), encoded by PIP4K2A or PIP4K2C or PIP4K2B. Rhea 12280; KEGG R05803; MetaNetX MNXR102818.
- H2O + phosphatidylinositol-4,5-bisphosphate -> 1-phosphatidyl-1D-myo-inositol-4-phosphate + Pi in the nucleus. Phosphatidyl-myo-inositol-4,5-bisphosphate 4-phosphohydrolase (EC 3.1.3.36), encoded by SYNJ2 or OCRL or INPP5E or SYNJ1 or INPP5B. Rhea 22764; KEGG R04404; MetaNetX MNXR189809.
- 1-phosphatidyl-1D-myo-inositol-4-phosphate + ATP -> ADP + H+ + phosphatidylinositol-4,5-bisphosphate in the nucleus. ATP:1-phosphatidyl-1D-myo-inositol-4-phosphate 5-phosphotransferase (EC 2.7.1.68), encoded by PIP5K1B or PIP5K1A or PIP5KL1 or PIP5K1C. Rhea 14425; KEGG R03469; MetaNetX MNXR189815.
- H2O + phosphatidylinositol-4,5-bisphosphate -> 1,2-diacylglycerol-LD-PI pool + D-myo-inositol-1,4,5-trisphosphate + H+ in the nucleus. 1-Phosphatidyl-1D-myo-inositol-4,5-bisphosphate inositoltrisphosphohydrolase (EC 3.1.4.11), encoded by PLCB4 or PLCD4 or PLCG1 or PLCB2 or PLCE1 or PLCZ1 or PLCB3 or PLCD3 or PLCB1 or PLCD1 or PLCG2. Rhea 33179; KEGG R03435; MetaNetX MNXR102727.
- 1-phosphatidyl-1D-myo-inositol-4-phosphate + H2O -> 1,2-diacylglycerol-LD-PI pool + 1D-myo-inositol-1,4-bisphosphate + H+ in the nucleus. phospholipase C beta (1-phosphatidyl-1D-myo-inositol-4-phosphate) (EC 3.1.4.11), encoded by PLCB1. MetaNetX MNXR102790.
- H2O + PI pool -> 1,2-diacylglycerol-LD-PI pool + H+ + inositol-1-phosphate in the nucleus. phospholipase C beta (PI pool) (EC 3.1.4.11), encoded by PLCB1. MetaNetX MNXR102851.